AGORA2 Acinetobacter sp WC 323: Sulfur metabolism
Organism: Acinetobacter sp WC 323
7 reactions and 10 genes.

- Menaquinol 8 + Phosphoadenosine phosphosulfate -> 2 proton + Menaquinone 8 + adenosine 3,5-bismonophosphate(4-) + Sulfite in the cytosol. Adenosine phosphosulfate reductase (Menaquinol) (EC 1.8.4.8), encoded by 903918.3.3224_12.peg.
- 5 proton + 3 Nicotinamide adenine dinucleotide phosphate - reduced + Sulfite -> 3 Water + Hydrogen sulfide + 3 Nicotinamide adenine dinucleotide phosphate in the cytosol. sulfite reductase (NADPH2) (EC 1.8.1.2), encoded by 903918.3.1845_14.peg.
- ATP + GTP + Water + sulfate -> 5-adenylyl sulfate(2-) + GDP + hydrogenphosphate + Diphosphate in the cytosol. Sulfate adenyltransferase (EC 2.7.7.4), encoded by ACINWC323_RS10600 and ACINWC323_RS10595. MetaNetX MNXR69878.
- 2-Oxoglutarate + O2 + Taurine -> Aminoacetaldehyde + Carbon dioxide + proton + Sulfite + Succinate in the cytosol. Taurine dioxygenase (EC 1.14.11.17), encoded by ACINWC323_RS03730. MetaNetX MNXR69939.
- Reduced FMN + O2 + Taurine -> Aminoacetaldehyde + FMN + Water + proton + Sulfite in the cytosol. FMN-dependent monooxygenase taurine, encoded by ACINWC323_RS00205. MetaNetX MNXR82821.
- Water + Phosphoadenosine phosphosulfate + Reduced thioredoxin -> AMP + 2 proton + hydrogenphosphate + Sulfite + Oxidized thioredoxin in the cytosol. AMP,sulfite:thioredoxin-disulfide oxidoreductase(adenosine-5-phosphosulfate-forming) (EC 1.8.4.10), encoded by unknown gene and ACINWC323_RS02870. MetaNetX MNXR81713.
- proton + Nicotinamide adenine dinucleotide phosphate - reduced + Oxidized thioredoxin <-> Nicotinamide adenine dinucleotide phosphate + Reduced thioredoxin in the cytosol. Thioredoxin reductase (EC 1.8.1.9), encoded by ACINWC323_RS15915 or ACINWC323_RS00625 or ACINWC323_RS16895. MetaNetX MNXR84310.